Reactions with no subsystem in Komagataella phaffii GS115 (part 84 of 115)
Subsystem of modelPP_galactosidase (edkerk/pcSecYeastSpecies), a genome-scale metabolic model of Komagataella phaffii GS115. It holds 18090 reactions and 849 genes.

15605. r_PAS_chr2-1_0786_peptide_translation
   1554 H2O + 777 ATP + 777 GTP + 21 L-Tyrosyl-tRNA(Tyr) + 17 L-Alanyl-tRNA(Ala) + 24 L-Arginyl-tRNA(Arg) + 17 L-Asparaginyl-tRNA(Asn) + 10 L-Cysteinyl-tRNA(Cys) + 8 L-Glutaminyl-tRNA(Gln) + 27 Glycyl-tRNA(Gly) + 15 L-Histidyl-tRNA(His) + 18 L-Isoleucyl-tRNA(Ile) + 40 L-Leucyl-tRNA(Leu) + 16 L-Lysine-tRNA (Lys) + 10 L-Methionyl-tRNA (Met) + 21 L-Phenylalanyl-tRNA(Phe) + 23 L-Prolyl-tRNA(Pro) + 38 L-Seryl-tRNA(Ser) + 13 L-Threonyl-tRNA(Thr) + 8 L-Tryptophanyl-tRNA(Trp) + 24 L-Valyl-tRNA(Val) + 22 L-Aspartyl-tRNA(Asp) + 16 L-Glutamyl-tRNA(Glu) => 1554 H+ + 1554 Phosphate + 777 ADP + 777 GDP + 21 tRNA(Tyr) + 17 tRNA(Ala) + 24 tRNA(Arg) + 17 tRNA(Asn) + 10 tRNA(Cys) + 8 tRNA(Gln) + 27 tRNA(Gly) + 15 tRNA(His) + 18 tRNA(Ile) + 40 tRNA(Leu) + 16 tRNA(Lys) + 10 tRNA(Met) + 21 tRNA(Phe) + 23 tRNA(Pro) + 38 tRNA(Ser) + 13 tRNA(Thr) + 8 tRNA(Trp) + 24 tRNA(Val) + 22 tRNA(Asp) + 16 tRNA (Glu) + PAS_chr2-1_0786_peptide  (cytoplasm)

15606. r_PAS_chr2-1_0787_peptide_translation
   2522 H2O + 1261 ATP + 1261 GTP + 30 L-Tyrosyl-tRNA(Tyr) + 35 L-Alanyl-tRNA(Ala) + 14 L-Arginyl-tRNA(Arg) + 47 L-Asparaginyl-tRNA(Asn) + 6 L-Cysteinyl-tRNA(Cys) + 23 L-Glutaminyl-tRNA(Gln) + 40 Glycyl-tRNA(Gly) + 17 L-Histidyl-tRNA(His) + 30 L-Isoleucyl-tRNA(Ile) + 52 L-Leucyl-tRNA(Leu) + 17 L-Lysine-tRNA (Lys) + 14 L-Methionyl-tRNA (Met) + 35 L-Phenylalanyl-tRNA(Phe) + 35 L-Prolyl-tRNA(Pro) + 28 L-Seryl-tRNA(Ser) + 44 L-Threonyl-tRNA(Thr) + 10 L-Tryptophanyl-tRNA(Trp) + 56 L-Valyl-tRNA(Val) + 54 L-Aspartyl-tRNA(Asp) + 43 L-Glutamyl-tRNA(Glu) => 2522 H+ + 2522 Phosphate + 1261 ADP + 1261 GDP + 30 tRNA(Tyr) + 35 tRNA(Ala) + 14 tRNA(Arg) + 47 tRNA(Asn) + 6 tRNA(Cys) + 23 tRNA(Gln) + 40 tRNA(Gly) + 17 tRNA(His) + 30 tRNA(Ile) + 52 tRNA(Leu) + 17 tRNA(Lys) + 14 tRNA(Met) + 35 tRNA(Phe) + 35 tRNA(Pro) + 28 tRNA(Ser) + 44 tRNA(Thr) + 10 tRNA(Trp) + 56 tRNA(Val) + 54 tRNA(Asp) + 43 tRNA (Glu) + PAS_chr2-1_0787_peptide  (cytoplasm)

15607. r_PAS_chr2-1_0794_peptide_translation
   1358 H2O + 679 ATP + 679 GTP + 13 L-Tyrosyl-tRNA(Tyr) + 23 L-Alanyl-tRNA(Ala) + 15 L-Arginyl-tRNA(Arg) + 16 L-Asparaginyl-tRNA(Asn) + 5 L-Cysteinyl-tRNA(Cys) + 5 L-Glutaminyl-tRNA(Gln) + 21 Glycyl-tRNA(Gly) + 5 L-Histidyl-tRNA(His) + 21 L-Isoleucyl-tRNA(Ile) + 42 L-Leucyl-tRNA(Leu) + 24 L-Lysine-tRNA (Lys) + 8 L-Methionyl-tRNA (Met) + 17 L-Phenylalanyl-tRNA(Phe) + 16 L-Prolyl-tRNA(Pro) + 32 L-Seryl-tRNA(Ser) + 15 L-Threonyl-tRNA(Thr) + 5 L-Tryptophanyl-tRNA(Trp) + 17 L-Valyl-tRNA(Val) + 22 L-Aspartyl-tRNA(Asp) + 17 L-Glutamyl-tRNA(Glu) => 1358 H+ + 1358 Phosphate + 679 ADP + 679 GDP + 13 tRNA(Tyr) + 23 tRNA(Ala) + 15 tRNA(Arg) + 16 tRNA(Asn) + 5 tRNA(Cys) + 5 tRNA(Gln) + 21 tRNA(Gly) + 5 tRNA(His) + 21 tRNA(Ile) + 42 tRNA(Leu) + 24 tRNA(Lys) + 8 tRNA(Met) + 17 tRNA(Phe) + 16 tRNA(Pro) + 32 tRNA(Ser) + 15 tRNA(Thr) + 5 tRNA(Trp) + 17 tRNA(Val) + 22 tRNA(Asp) + 17 tRNA (Glu) + PAS_chr2-1_0794_peptide  (cytoplasm)

15608. r_PAS_chr2-1_0807_peptide_translation
   6506 H2O + 3253 ATP + 3253 GTP + 62 L-Tyrosyl-tRNA(Tyr) + 80 L-Alanyl-tRNA(Ala) + 77 L-Arginyl-tRNA(Arg) + 77 L-Asparaginyl-tRNA(Asn) + 19 L-Cysteinyl-tRNA(Cys) + 56 L-Glutaminyl-tRNA(Gln) + 88 Glycyl-tRNA(Gly) + 22 L-Histidyl-tRNA(His) + 112 L-Isoleucyl-tRNA(Ile) + 163 L-Leucyl-tRNA(Leu) + 117 L-Lysine-tRNA (Lys) + 39 L-Methionyl-tRNA (Met) + 64 L-Phenylalanyl-tRNA(Phe) + 63 L-Prolyl-tRNA(Pro) + 150 L-Seryl-tRNA(Ser) + 115 L-Threonyl-tRNA(Thr) + 18 L-Tryptophanyl-tRNA(Trp) + 101 L-Valyl-tRNA(Val) + 94 L-Aspartyl-tRNA(Asp) + 109 L-Glutamyl-tRNA(Glu) => 6506 H+ + 6506 Phosphate + 3253 ADP + 3253 GDP + 62 tRNA(Tyr) + 80 tRNA(Ala) + 77 tRNA(Arg) + 77 tRNA(Asn) + 19 tRNA(Cys) + 56 tRNA(Gln) + 88 tRNA(Gly) + 22 tRNA(His) + 112 tRNA(Ile) + 163 tRNA(Leu) + 117 tRNA(Lys) + 39 tRNA(Met) + 64 tRNA(Phe) + 63 tRNA(Pro) + 150 tRNA(Ser) + 115 tRNA(Thr) + 18 tRNA(Trp) + 101 tRNA(Val) + 94 tRNA(Asp) + 109 tRNA (Glu) + PAS_chr2-1_0807_peptide  (cytoplasm)

15609. r_PAS_chr2-1_0813_peptide_translation
   3722 H2O + 1861 ATP + 1861 GTP + 18 L-Tyrosyl-tRNA(Tyr) + 58 L-Alanyl-tRNA(Ala) + 16 L-Arginyl-tRNA(Arg) + 43 L-Asparaginyl-tRNA(Asn) + 17 L-Cysteinyl-tRNA(Cys) + 28 L-Glutaminyl-tRNA(Gln) + 54 Glycyl-tRNA(Gly) + 14 L-Histidyl-tRNA(His) + 79 L-Isoleucyl-tRNA(Ile) + 97 L-Leucyl-tRNA(Leu) + 56 L-Lysine-tRNA (Lys) + 22 L-Methionyl-tRNA (Met) + 44 L-Phenylalanyl-tRNA(Phe) + 29 L-Prolyl-tRNA(Pro) + 104 L-Seryl-tRNA(Ser) + 58 L-Threonyl-tRNA(Thr) + 7 L-Tryptophanyl-tRNA(Trp) + 91 L-Valyl-tRNA(Val) + 44 L-Aspartyl-tRNA(Asp) + 51 L-Glutamyl-tRNA(Glu) => 3722 H+ + 3722 Phosphate + 1861 ADP + 1861 GDP + 18 tRNA(Tyr) + 58 tRNA(Ala) + 16 tRNA(Arg) + 43 tRNA(Asn) + 17 tRNA(Cys) + 28 tRNA(Gln) + 54 tRNA(Gly) + 14 tRNA(His) + 79 tRNA(Ile) + 97 tRNA(Leu) + 56 tRNA(Lys) + 22 tRNA(Met) + 44 tRNA(Phe) + 29 tRNA(Pro) + 104 tRNA(Ser) + 58 tRNA(Thr) + 7 tRNA(Trp) + 91 tRNA(Val) + 44 tRNA(Asp) + 51 tRNA (Glu) + PAS_chr2-1_0813_peptide  (cytoplasm)

15610. r_PAS_chr2-1_0850_peptide_translation
   862 H2O + 431 ATP + 431 GTP + 5 L-Tyrosyl-tRNA(Tyr) + 18 L-Alanyl-tRNA(Ala) + 12 L-Arginyl-tRNA(Arg) + 8 L-Asparaginyl-tRNA(Asn) + 4 L-Cysteinyl-tRNA(Cys) + 4 L-Glutaminyl-tRNA(Gln) + 17 Glycyl-tRNA(Gly) + 5 L-Histidyl-tRNA(His) + 12 L-Isoleucyl-tRNA(Ile) + 19 L-Leucyl-tRNA(Leu) + 13 L-Lysine-tRNA (Lys) + 6 L-Methionyl-tRNA (Met) + 9 L-Phenylalanyl-tRNA(Phe) + 11 L-Prolyl-tRNA(Pro) + 19 L-Seryl-tRNA(Ser) + 10 L-Threonyl-tRNA(Thr) + 3 L-Tryptophanyl-tRNA(Trp) + 14 L-Valyl-tRNA(Val) + 16 L-Aspartyl-tRNA(Asp) + 10 L-Glutamyl-tRNA(Glu) => 862 H+ + 862 Phosphate + 431 ADP + 431 GDP + 5 tRNA(Tyr) + 18 tRNA(Ala) + 12 tRNA(Arg) + 8 tRNA(Asn) + 4 tRNA(Cys) + 4 tRNA(Gln) + 17 tRNA(Gly) + 5 tRNA(His) + 12 tRNA(Ile) + 19 tRNA(Leu) + 13 tRNA(Lys) + 6 tRNA(Met) + 9 tRNA(Phe) + 11 tRNA(Pro) + 19 tRNA(Ser) + 10 tRNA(Thr) + 3 tRNA(Trp) + 14 tRNA(Val) + 16 tRNA(Asp) + 10 tRNA (Glu) + PAS_chr2-1_0850_peptide  (cytoplasm)

15611. r_PAS_chr2-1_0853_peptide_translation
   2106 H2O + 1053 ATP + 1053 GTP + 15 L-Tyrosyl-tRNA(Tyr) + 49 L-Alanyl-tRNA(Ala) + 15 L-Arginyl-tRNA(Arg) + 28 L-Asparaginyl-tRNA(Asn) + 4 L-Cysteinyl-tRNA(Cys) + 20 L-Glutaminyl-tRNA(Gln) + 48 Glycyl-tRNA(Gly) + 9 L-Histidyl-tRNA(His) + 35 L-Isoleucyl-tRNA(Ile) + 37 L-Leucyl-tRNA(Leu) + 37 L-Lysine-tRNA (Lys) + 7 L-Methionyl-tRNA (Met) + 23 L-Phenylalanyl-tRNA(Phe) + 21 L-Prolyl-tRNA(Pro) + 33 L-Seryl-tRNA(Ser) + 34 L-Threonyl-tRNA(Thr) + 6 L-Tryptophanyl-tRNA(Trp) + 47 L-Valyl-tRNA(Val) + 23 L-Aspartyl-tRNA(Asp) + 35 L-Glutamyl-tRNA(Glu) => 2106 H+ + 2106 Phosphate + 1053 ADP + 1053 GDP + 15 tRNA(Tyr) + 49 tRNA(Ala) + 15 tRNA(Arg) + 28 tRNA(Asn) + 4 tRNA(Cys) + 20 tRNA(Gln) + 48 tRNA(Gly) + 9 tRNA(His) + 35 tRNA(Ile) + 37 tRNA(Leu) + 37 tRNA(Lys) + 7 tRNA(Met) + 23 tRNA(Phe) + 21 tRNA(Pro) + 33 tRNA(Ser) + 34 tRNA(Thr) + 6 tRNA(Trp) + 47 tRNA(Val) + 23 tRNA(Asp) + 35 tRNA (Glu) + PAS_chr2-1_0853_peptide  (cytoplasm)

15612. r_PAS_chr2-1_0856_peptide_translation
   986 H2O + 493 ATP + 493 GTP + 2 L-Tyrosyl-tRNA(Tyr) + 14 L-Alanyl-tRNA(Ala) + 5 L-Arginyl-tRNA(Arg) + 12 L-Asparaginyl-tRNA(Asn) + 5 L-Cysteinyl-tRNA(Cys) + 11 L-Glutaminyl-tRNA(Gln) + 19 Glycyl-tRNA(Gly) + 5 L-Histidyl-tRNA(His) + 21 L-Isoleucyl-tRNA(Ile) + 38 L-Leucyl-tRNA(Leu) + 25 L-Lysine-tRNA (Lys) + 5 L-Methionyl-tRNA (Met) + 6 L-Phenylalanyl-tRNA(Phe) + 4 L-Prolyl-tRNA(Pro) + 21 L-Seryl-tRNA(Ser) + 17 L-Threonyl-tRNA(Thr) + 14 L-Valyl-tRNA(Val) + 14 L-Aspartyl-tRNA(Asp) + 8 L-Glutamyl-tRNA(Glu) => 986 H+ + 986 Phosphate + 493 ADP + 493 GDP + 2 tRNA(Tyr) + 14 tRNA(Ala) + 5 tRNA(Arg) + 12 tRNA(Asn) + 5 tRNA(Cys) + 11 tRNA(Gln) + 19 tRNA(Gly) + 5 tRNA(His) + 21 tRNA(Ile) + 38 tRNA(Leu) + 25 tRNA(Lys) + 5 tRNA(Met) + 6 tRNA(Phe) + 4 tRNA(Pro) + 21 tRNA(Ser) + 17 tRNA(Thr) + 14 tRNA(Val) + 14 tRNA(Asp) + 8 tRNA (Glu) + PAS_chr2-1_0856_peptide  (cytoplasm)

15613. r_PAS_chr2-1_0862_peptide_translation
   1490 H2O + 745 ATP + 745 GTP + 14 L-Tyrosyl-tRNA(Tyr) + 34 L-Alanyl-tRNA(Ala) + 16 L-Arginyl-tRNA(Arg) + 24 L-Asparaginyl-tRNA(Asn) + 3 L-Cysteinyl-tRNA(Cys) + 14 L-Glutaminyl-tRNA(Gln) + 32 Glycyl-tRNA(Gly) + 5 L-Histidyl-tRNA(His) + 24 L-Isoleucyl-tRNA(Ile) + 35 L-Leucyl-tRNA(Leu) + 25 L-Lysine-tRNA (Lys) + 6 L-Methionyl-tRNA (Met) + 10 L-Phenylalanyl-tRNA(Phe) + 18 L-Prolyl-tRNA(Pro) + 23 L-Seryl-tRNA(Ser) + 20 L-Threonyl-tRNA(Thr) + 4 L-Tryptophanyl-tRNA(Trp) + 25 L-Valyl-tRNA(Val) + 23 L-Aspartyl-tRNA(Asp) + 17 L-Glutamyl-tRNA(Glu) => 1490 H+ + 1490 Phosphate + 745 ADP + 745 GDP + 14 tRNA(Tyr) + 34 tRNA(Ala) + 16 tRNA(Arg) + 24 tRNA(Asn) + 3 tRNA(Cys) + 14 tRNA(Gln) + 32 tRNA(Gly) + 5 tRNA(His) + 24 tRNA(Ile) + 35 tRNA(Leu) + 25 tRNA(Lys) + 6 tRNA(Met) + 10 tRNA(Phe) + 18 tRNA(Pro) + 23 tRNA(Ser) + 20 tRNA(Thr) + 4 tRNA(Trp) + 25 tRNA(Val) + 23 tRNA(Asp) + 17 tRNA (Glu) + PAS_chr2-1_0862_peptide  (cytoplasm)

15614. r_PAS_chr2-1_0864_peptide_translation
   1194 H2O + 597 ATP + 597 GTP + 7 L-Tyrosyl-tRNA(Tyr) + 25 L-Alanyl-tRNA(Ala) + 18 L-Arginyl-tRNA(Arg) + 11 L-Asparaginyl-tRNA(Asn) + 3 L-Cysteinyl-tRNA(Cys) + 13 L-Glutaminyl-tRNA(Gln) + 12 Glycyl-tRNA(Gly) + 6 L-Histidyl-tRNA(His) + 16 L-Isoleucyl-tRNA(Ile) + 35 L-Leucyl-tRNA(Leu) + 12 L-Lysine-tRNA (Lys) + 8 L-Methionyl-tRNA (Met) + 7 L-Phenylalanyl-tRNA(Phe) + 21 L-Prolyl-tRNA(Pro) + 29 L-Seryl-tRNA(Ser) + 17 L-Threonyl-tRNA(Thr) + L-Tryptophanyl-tRNA(Trp) + 24 L-Valyl-tRNA(Val) + 14 L-Aspartyl-tRNA(Asp) + 19 L-Glutamyl-tRNA(Glu) => 1194 H+ + 1194 Phosphate + 597 ADP + 597 GDP + 7 tRNA(Tyr) + 25 tRNA(Ala) + 18 tRNA(Arg) + 11 tRNA(Asn) + 3 tRNA(Cys) + 13 tRNA(Gln) + 12 tRNA(Gly) + 6 tRNA(His) + 16 tRNA(Ile) + 35 tRNA(Leu) + 12 tRNA(Lys) + 8 tRNA(Met) + 7 tRNA(Phe) + 21 tRNA(Pro) + 29 tRNA(Ser) + 17 tRNA(Thr) + tRNA(Trp) + 24 tRNA(Val) + 14 tRNA(Asp) + 19 tRNA (Glu) + PAS_chr2-1_0864_peptide  (cytoplasm)

15615. r_PAS_chr2-1_0868_peptide_translation
   3846 H2O + 1923 ATP + 1923 GTP + 22 L-Tyrosyl-tRNA(Tyr) + 43 L-Alanyl-tRNA(Ala) + 34 L-Arginyl-tRNA(Arg) + 52 L-Asparaginyl-tRNA(Asn) + 7 L-Cysteinyl-tRNA(Cys) + 43 L-Glutaminyl-tRNA(Gln) + 38 Glycyl-tRNA(Gly) + 17 L-Histidyl-tRNA(His) + 67 L-Isoleucyl-tRNA(Ile) + 124 L-Leucyl-tRNA(Leu) + 85 L-Lysine-tRNA (Lys) + 20 L-Methionyl-tRNA (Met) + 34 L-Phenylalanyl-tRNA(Phe) + 22 L-Prolyl-tRNA(Pro) + 85 L-Seryl-tRNA(Ser) + 46 L-Threonyl-tRNA(Thr) + 13 L-Tryptophanyl-tRNA(Trp) + 62 L-Valyl-tRNA(Val) + 71 L-Aspartyl-tRNA(Asp) + 76 L-Glutamyl-tRNA(Glu) => 3846 H+ + 3846 Phosphate + 1923 ADP + 1923 GDP + 22 tRNA(Tyr) + 43 tRNA(Ala) + 34 tRNA(Arg) + 52 tRNA(Asn) + 7 tRNA(Cys) + 43 tRNA(Gln) + 38 tRNA(Gly) + 17 tRNA(His) + 67 tRNA(Ile) + 124 tRNA(Leu) + 85 tRNA(Lys) + 20 tRNA(Met) + 34 tRNA(Phe) + 22 tRNA(Pro) + 85 tRNA(Ser) + 46 tRNA(Thr) + 13 tRNA(Trp) + 62 tRNA(Val) + 71 tRNA(Asp) + 76 tRNA (Glu) + PAS_chr2-1_0868_peptide  (cytoplasm)

15616. r_PAS_chr2-1_0870_peptide_translation
   2602 H2O + 1301 ATP + 1301 GTP + 28 L-Tyrosyl-tRNA(Tyr) + 20 L-Alanyl-tRNA(Ala) + 32 L-Arginyl-tRNA(Arg) + 47 L-Asparaginyl-tRNA(Asn) + 7 L-Cysteinyl-tRNA(Cys) + 28 L-Glutaminyl-tRNA(Gln) + 29 Glycyl-tRNA(Gly) + 16 L-Histidyl-tRNA(His) + 35 L-Isoleucyl-tRNA(Ile) + 74 L-Leucyl-tRNA(Leu) + 48 L-Lysine-tRNA (Lys) + 10 L-Methionyl-tRNA (Met) + 27 L-Phenylalanyl-tRNA(Phe) + 23 L-Prolyl-tRNA(Pro) + 59 L-Seryl-tRNA(Ser) + 37 L-Threonyl-tRNA(Thr) + 7 L-Tryptophanyl-tRNA(Trp) + 28 L-Valyl-tRNA(Val) + 45 L-Aspartyl-tRNA(Asp) + 50 L-Glutamyl-tRNA(Glu) => 2602 H+ + 2602 Phosphate + 1301 ADP + 1301 GDP + 28 tRNA(Tyr) + 20 tRNA(Ala) + 32 tRNA(Arg) + 47 tRNA(Asn) + 7 tRNA(Cys) + 28 tRNA(Gln) + 29 tRNA(Gly) + 16 tRNA(His) + 35 tRNA(Ile) + 74 tRNA(Leu) + 48 tRNA(Lys) + 10 tRNA(Met) + 27 tRNA(Phe) + 23 tRNA(Pro) + 59 tRNA(Ser) + 37 tRNA(Thr) + 7 tRNA(Trp) + 28 tRNA(Val) + 45 tRNA(Asp) + 50 tRNA (Glu) + PAS_chr2-1_0870_peptide  (cytoplasm)

15617. r_PAS_chr2-1_0871_peptide_translation
   2134 H2O + 1067 ATP + 1067 GTP + 6 L-Tyrosyl-tRNA(Tyr) + 31 L-Alanyl-tRNA(Ala) + 19 L-Arginyl-tRNA(Arg) + 28 L-Asparaginyl-tRNA(Asn) + 4 L-Cysteinyl-tRNA(Cys) + 22 L-Glutaminyl-tRNA(Gln) + 31 Glycyl-tRNA(Gly) + 11 L-Histidyl-tRNA(His) + 36 L-Isoleucyl-tRNA(Ile) + 43 L-Leucyl-tRNA(Leu) + 37 L-Lysine-tRNA (Lys) + 10 L-Methionyl-tRNA (Met) + 12 L-Phenylalanyl-tRNA(Phe) + 32 L-Prolyl-tRNA(Pro) + 41 L-Seryl-tRNA(Ser) + 33 L-Threonyl-tRNA(Thr) + 5 L-Tryptophanyl-tRNA(Trp) + 32 L-Valyl-tRNA(Val) + 65 L-Aspartyl-tRNA(Asp) + 35 L-Glutamyl-tRNA(Glu) => 2134 H+ + 2134 Phosphate + 1067 ADP + 1067 GDP + 6 tRNA(Tyr) + 31 tRNA(Ala) + 19 tRNA(Arg) + 28 tRNA(Asn) + 4 tRNA(Cys) + 22 tRNA(Gln) + 31 tRNA(Gly) + 11 tRNA(His) + 36 tRNA(Ile) + 43 tRNA(Leu) + 37 tRNA(Lys) + 10 tRNA(Met) + 12 tRNA(Phe) + 32 tRNA(Pro) + 41 tRNA(Ser) + 33 tRNA(Thr) + 5 tRNA(Trp) + 32 tRNA(Val) + 65 tRNA(Asp) + 35 tRNA (Glu) + PAS_chr2-1_0871_peptide  (cytoplasm)

15618. r_PAS_chr2-1_0878_peptide_translation
   2614 H2O + 1307 ATP + 1307 GTP + 22 L-Tyrosyl-tRNA(Tyr) + 42 L-Alanyl-tRNA(Ala) + 27 L-Arginyl-tRNA(Arg) + 35 L-Asparaginyl-tRNA(Asn) + 5 L-Cysteinyl-tRNA(Cys) + 19 L-Glutaminyl-tRNA(Gln) + 49 Glycyl-tRNA(Gly) + 14 L-Histidyl-tRNA(His) + 40 L-Isoleucyl-tRNA(Ile) + 60 L-Leucyl-tRNA(Leu) + 45 L-Lysine-tRNA (Lys) + 18 L-Methionyl-tRNA (Met) + 31 L-Phenylalanyl-tRNA(Phe) + 26 L-Prolyl-tRNA(Pro) + 56 L-Seryl-tRNA(Ser) + 28 L-Threonyl-tRNA(Thr) + 13 L-Tryptophanyl-tRNA(Trp) + 39 L-Valyl-tRNA(Val) + 48 L-Aspartyl-tRNA(Asp) + 36 L-Glutamyl-tRNA(Glu) => 2614 H+ + 2614 Phosphate + 1307 ADP + 1307 GDP + 22 tRNA(Tyr) + 42 tRNA(Ala) + 27 tRNA(Arg) + 35 tRNA(Asn) + 5 tRNA(Cys) + 19 tRNA(Gln) + 49 tRNA(Gly) + 14 tRNA(His) + 40 tRNA(Ile) + 60 tRNA(Leu) + 45 tRNA(Lys) + 18 tRNA(Met) + 31 tRNA(Phe) + 26 tRNA(Pro) + 56 tRNA(Ser) + 28 tRNA(Thr) + 13 tRNA(Trp) + 39 tRNA(Val) + 48 tRNA(Asp) + 36 tRNA (Glu) + PAS_chr2-1_0878_peptide  (cytoplasm)

15619. r_PAS_chr2-1_0885_peptide_translation
   1178 H2O + 589 ATP + 589 GTP + 12 L-Tyrosyl-tRNA(Tyr) + 16 L-Alanyl-tRNA(Ala) + 7 L-Arginyl-tRNA(Arg) + 9 L-Asparaginyl-tRNA(Asn) + 5 L-Cysteinyl-tRNA(Cys) + 8 L-Glutaminyl-tRNA(Gln) + 16 Glycyl-tRNA(Gly) + 10 L-Histidyl-tRNA(His) + 21 L-Isoleucyl-tRNA(Ile) + 29 L-Leucyl-tRNA(Leu) + 23 L-Lysine-tRNA (Lys) + 9 L-Methionyl-tRNA (Met) + 15 L-Phenylalanyl-tRNA(Phe) + 16 L-Prolyl-tRNA(Pro) + 18 L-Seryl-tRNA(Ser) + 14 L-Threonyl-tRNA(Thr) + 4 L-Tryptophanyl-tRNA(Trp) + 20 L-Valyl-tRNA(Val) + 19 L-Aspartyl-tRNA(Asp) + 23 L-Glutamyl-tRNA(Glu) => 1178 H+ + 1178 Phosphate + 589 ADP + 589 GDP + 12 tRNA(Tyr) + 16 tRNA(Ala) + 7 tRNA(Arg) + 9 tRNA(Asn) + 5 tRNA(Cys) + 8 tRNA(Gln) + 16 tRNA(Gly) + 10 tRNA(His) + 21 tRNA(Ile) + 29 tRNA(Leu) + 23 tRNA(Lys) + 9 tRNA(Met) + 15 tRNA(Phe) + 16 tRNA(Pro) + 18 tRNA(Ser) + 14 tRNA(Thr) + 4 tRNA(Trp) + 20 tRNA(Val) + 19 tRNA(Asp) + 23 tRNA (Glu) + PAS_chr2-1_0885_peptide  (cytoplasm)

15620. r_PAS_chr2-2_0009_peptide_translation
   2090 H2O + 1045 ATP + 1045 GTP + 16 L-Tyrosyl-tRNA(Tyr) + 32 L-Alanyl-tRNA(Ala) + 21 L-Arginyl-tRNA(Arg) + 20 L-Asparaginyl-tRNA(Asn) + 6 L-Cysteinyl-tRNA(Cys) + 21 L-Glutaminyl-tRNA(Gln) + 33 Glycyl-tRNA(Gly) + 8 L-Histidyl-tRNA(His) + 46 L-Isoleucyl-tRNA(Ile) + 44 L-Leucyl-tRNA(Leu) + 20 L-Lysine-tRNA (Lys) + 19 L-Methionyl-tRNA (Met) + 24 L-Phenylalanyl-tRNA(Phe) + 18 L-Prolyl-tRNA(Pro) + 30 L-Seryl-tRNA(Ser) + 33 L-Threonyl-tRNA(Thr) + 22 L-Tryptophanyl-tRNA(Trp) + 45 L-Valyl-tRNA(Val) + 29 L-Aspartyl-tRNA(Asp) + 35 L-Glutamyl-tRNA(Glu) => 2090 H+ + 2090 Phosphate + 1045 ADP + 1045 GDP + 16 tRNA(Tyr) + 32 tRNA(Ala) + 21 tRNA(Arg) + 20 tRNA(Asn) + 6 tRNA(Cys) + 21 tRNA(Gln) + 33 tRNA(Gly) + 8 tRNA(His) + 46 tRNA(Ile) + 44 tRNA(Leu) + 20 tRNA(Lys) + 19 tRNA(Met) + 24 tRNA(Phe) + 18 tRNA(Pro) + 30 tRNA(Ser) + 33 tRNA(Thr) + 22 tRNA(Trp) + 45 tRNA(Val) + 29 tRNA(Asp) + 35 tRNA (Glu) + PAS_chr2-2_0009_peptide  (cytoplasm)

15621. r_PAS_chr2-2_0017_peptide_translation
   2626 H2O + 1313 ATP + 1313 GTP + 28 L-Tyrosyl-tRNA(Tyr) + 31 L-Alanyl-tRNA(Ala) + 22 L-Arginyl-tRNA(Arg) + 41 L-Asparaginyl-tRNA(Asn) + 8 L-Cysteinyl-tRNA(Cys) + 22 L-Glutaminyl-tRNA(Gln) + 46 Glycyl-tRNA(Gly) + 17 L-Histidyl-tRNA(His) + 31 L-Isoleucyl-tRNA(Ile) + 60 L-Leucyl-tRNA(Leu) + 43 L-Lysine-tRNA (Lys) + 14 L-Methionyl-tRNA (Met) + 29 L-Phenylalanyl-tRNA(Phe) + 24 L-Prolyl-tRNA(Pro) + 69 L-Seryl-tRNA(Ser) + 35 L-Threonyl-tRNA(Thr) + 6 L-Tryptophanyl-tRNA(Trp) + 29 L-Valyl-tRNA(Val) + 55 L-Aspartyl-tRNA(Asp) + 46 L-Glutamyl-tRNA(Glu) => 2626 H+ + 2626 Phosphate + 1313 ADP + 1313 GDP + 28 tRNA(Tyr) + 31 tRNA(Ala) + 22 tRNA(Arg) + 41 tRNA(Asn) + 8 tRNA(Cys) + 22 tRNA(Gln) + 46 tRNA(Gly) + 17 tRNA(His) + 31 tRNA(Ile) + 60 tRNA(Leu) + 43 tRNA(Lys) + 14 tRNA(Met) + 29 tRNA(Phe) + 24 tRNA(Pro) + 69 tRNA(Ser) + 35 tRNA(Thr) + 6 tRNA(Trp) + 29 tRNA(Val) + 55 tRNA(Asp) + 46 tRNA (Glu) + PAS_chr2-2_0017_peptide  (cytoplasm)

15622. r_PAS_chr2-2_0021_peptide_translation
   1738 H2O + 869 ATP + 869 GTP + 16 L-Tyrosyl-tRNA(Tyr) + 29 L-Alanyl-tRNA(Ala) + 22 L-Arginyl-tRNA(Arg) + 20 L-Asparaginyl-tRNA(Asn) + 3 L-Cysteinyl-tRNA(Cys) + 10 L-Glutaminyl-tRNA(Gln) + 39 Glycyl-tRNA(Gly) + 3 L-Histidyl-tRNA(His) + 25 L-Isoleucyl-tRNA(Ile) + 50 L-Leucyl-tRNA(Leu) + 38 L-Lysine-tRNA (Lys) + 4 L-Methionyl-tRNA (Met) + 15 L-Phenylalanyl-tRNA(Phe) + 30 L-Prolyl-tRNA(Pro) + 33 L-Seryl-tRNA(Ser) + 19 L-Threonyl-tRNA(Thr) + 2 L-Tryptophanyl-tRNA(Trp) + 29 L-Valyl-tRNA(Val) + 26 L-Aspartyl-tRNA(Asp) + 21 L-Glutamyl-tRNA(Glu) => 1738 H+ + 1738 Phosphate + 869 ADP + 869 GDP + 16 tRNA(Tyr) + 29 tRNA(Ala) + 22 tRNA(Arg) + 20 tRNA(Asn) + 3 tRNA(Cys) + 10 tRNA(Gln) + 39 tRNA(Gly) + 3 tRNA(His) + 25 tRNA(Ile) + 50 tRNA(Leu) + 38 tRNA(Lys) + 4 tRNA(Met) + 15 tRNA(Phe) + 30 tRNA(Pro) + 33 tRNA(Ser) + 19 tRNA(Thr) + 2 tRNA(Trp) + 29 tRNA(Val) + 26 tRNA(Asp) + 21 tRNA (Glu) + PAS_chr2-2_0021_peptide  (cytoplasm)

15623. r_PAS_chr2-2_0024_peptide_translation
   4702 H2O + 2351 ATP + 2351 GTP + 36 L-Tyrosyl-tRNA(Tyr) + 112 L-Alanyl-tRNA(Ala) + 62 L-Arginyl-tRNA(Arg) + 47 L-Asparaginyl-tRNA(Asn) + 11 L-Cysteinyl-tRNA(Cys) + 39 L-Glutaminyl-tRNA(Gln) + 86 Glycyl-tRNA(Gly) + 27 L-Histidyl-tRNA(His) + 79 L-Isoleucyl-tRNA(Ile) + 95 L-Leucyl-tRNA(Leu) + 65 L-Lysine-tRNA (Lys) + 33 L-Methionyl-tRNA (Met) + 42 L-Phenylalanyl-tRNA(Phe) + 58 L-Prolyl-tRNA(Pro) + 66 L-Seryl-tRNA(Ser) + 62 L-Threonyl-tRNA(Thr) + 8 L-Tryptophanyl-tRNA(Trp) + 96 L-Valyl-tRNA(Val) + 67 L-Aspartyl-tRNA(Asp) + 84 L-Glutamyl-tRNA(Glu) => 4702 H+ + 4702 Phosphate + 2351 ADP + 2351 GDP + 36 tRNA(Tyr) + 112 tRNA(Ala) + 62 tRNA(Arg) + 47 tRNA(Asn) + 11 tRNA(Cys) + 39 tRNA(Gln) + 86 tRNA(Gly) + 27 tRNA(His) + 79 tRNA(Ile) + 95 tRNA(Leu) + 65 tRNA(Lys) + 33 tRNA(Met) + 42 tRNA(Phe) + 58 tRNA(Pro) + 66 tRNA(Ser) + 62 tRNA(Thr) + 8 tRNA(Trp) + 96 tRNA(Val) + 67 tRNA(Asp) + 84 tRNA (Glu) + PAS_chr2-2_0024_peptide  (cytoplasm)

15624. r_PAS_chr2-2_0034_peptide_translation
   1194 H2O + 597 ATP + 597 GTP + 10 L-Tyrosyl-tRNA(Tyr) + 27 L-Alanyl-tRNA(Ala) + 11 L-Arginyl-tRNA(Arg) + 9 L-Asparaginyl-tRNA(Asn) + 3 L-Cysteinyl-tRNA(Cys) + 8 L-Glutaminyl-tRNA(Gln) + 25 Glycyl-tRNA(Gly) + 5 L-Histidyl-tRNA(His) + 11 L-Isoleucyl-tRNA(Ile) + 37 L-Leucyl-tRNA(Leu) + 21 L-Lysine-tRNA (Lys) + 6 L-Methionyl-tRNA (Met) + 12 L-Phenylalanyl-tRNA(Phe) + 13 L-Prolyl-tRNA(Pro) + 20 L-Seryl-tRNA(Ser) + 18 L-Threonyl-tRNA(Thr) + 2 L-Tryptophanyl-tRNA(Trp) + 24 L-Valyl-tRNA(Val) + 18 L-Aspartyl-tRNA(Asp) + 18 L-Glutamyl-tRNA(Glu) => 1194 H+ + 1194 Phosphate + 597 ADP + 597 GDP + 10 tRNA(Tyr) + 27 tRNA(Ala) + 11 tRNA(Arg) + 9 tRNA(Asn) + 3 tRNA(Cys) + 8 tRNA(Gln) + 25 tRNA(Gly) + 5 tRNA(His) + 11 tRNA(Ile) + 37 tRNA(Leu) + 21 tRNA(Lys) + 6 tRNA(Met) + 12 tRNA(Phe) + 13 tRNA(Pro) + 20 tRNA(Ser) + 18 tRNA(Thr) + 2 tRNA(Trp) + 24 tRNA(Val) + 18 tRNA(Asp) + 18 tRNA (Glu) + PAS_chr2-2_0034_peptide  (cytoplasm)

15625. r_PAS_chr2-2_0035_peptide_translation
   594 H2O + 297 ATP + 297 GTP + 7 L-Tyrosyl-tRNA(Tyr) + 9 L-Alanyl-tRNA(Ala) + 13 L-Arginyl-tRNA(Arg) + 6 L-Asparaginyl-tRNA(Asn) + L-Cysteinyl-tRNA(Cys) + 6 L-Glutaminyl-tRNA(Gln) + 9 Glycyl-tRNA(Gly) + 3 L-Histidyl-tRNA(His) + 8 L-Isoleucyl-tRNA(Ile) + 12 L-Leucyl-tRNA(Leu) + 10 L-Lysine-tRNA (Lys) + 5 L-Methionyl-tRNA (Met) + 7 L-Phenylalanyl-tRNA(Phe) + 10 L-Prolyl-tRNA(Pro) + 7 L-Seryl-tRNA(Ser) + 7 L-Threonyl-tRNA(Thr) + 5 L-Tryptophanyl-tRNA(Trp) + 6 L-Valyl-tRNA(Val) + 7 L-Aspartyl-tRNA(Asp) + 10 L-Glutamyl-tRNA(Glu) => 594 H+ + 594 Phosphate + 297 ADP + 297 GDP + 7 tRNA(Tyr) + 9 tRNA(Ala) + 13 tRNA(Arg) + 6 tRNA(Asn) + tRNA(Cys) + 6 tRNA(Gln) + 9 tRNA(Gly) + 3 tRNA(His) + 8 tRNA(Ile) + 12 tRNA(Leu) + 10 tRNA(Lys) + 5 tRNA(Met) + 7 tRNA(Phe) + 10 tRNA(Pro) + 7 tRNA(Ser) + 7 tRNA(Thr) + 5 tRNA(Trp) + 6 tRNA(Val) + 7 tRNA(Asp) + 10 tRNA (Glu) + PAS_chr2-2_0035_peptide  (cytoplasm)

15626. r_PAS_chr2-2_0036_peptide_translation
   2458 H2O + 1229 ATP + 1229 GTP + 37 L-Tyrosyl-tRNA(Tyr) + 34 L-Alanyl-tRNA(Ala) + 25 L-Arginyl-tRNA(Arg) + 26 L-Asparaginyl-tRNA(Asn) + 7 L-Cysteinyl-tRNA(Cys) + 15 L-Glutaminyl-tRNA(Gln) + 23 Glycyl-tRNA(Gly) + 16 L-Histidyl-tRNA(His) + 47 L-Isoleucyl-tRNA(Ile) + 90 L-Leucyl-tRNA(Leu) + 27 L-Lysine-tRNA (Lys) + 10 L-Methionyl-tRNA (Met) + 50 L-Phenylalanyl-tRNA(Phe) + 34 L-Prolyl-tRNA(Pro) + 56 L-Seryl-tRNA(Ser) + 22 L-Threonyl-tRNA(Thr) + 10 L-Tryptophanyl-tRNA(Trp) + 41 L-Valyl-tRNA(Val) + 24 L-Aspartyl-tRNA(Asp) + 20 L-Glutamyl-tRNA(Glu) => 2458 H+ + 2458 Phosphate + 1229 ADP + 1229 GDP + 37 tRNA(Tyr) + 34 tRNA(Ala) + 25 tRNA(Arg) + 26 tRNA(Asn) + 7 tRNA(Cys) + 15 tRNA(Gln) + 23 tRNA(Gly) + 16 tRNA(His) + 47 tRNA(Ile) + 90 tRNA(Leu) + 27 tRNA(Lys) + 10 tRNA(Met) + 50 tRNA(Phe) + 34 tRNA(Pro) + 56 tRNA(Ser) + 22 tRNA(Thr) + 10 tRNA(Trp) + 41 tRNA(Val) + 24 tRNA(Asp) + 20 tRNA (Glu) + PAS_chr2-2_0036_peptide  (cytoplasm)

15627. r_PAS_chr2-2_0039_peptide_translation
   2198 H2O + 1099 ATP + 1099 GTP + 33 L-Tyrosyl-tRNA(Tyr) + 26 L-Alanyl-tRNA(Ala) + 16 L-Arginyl-tRNA(Arg) + 27 L-Asparaginyl-tRNA(Asn) + 11 L-Cysteinyl-tRNA(Cys) + 16 L-Glutaminyl-tRNA(Gln) + 23 Glycyl-tRNA(Gly) + 19 L-Histidyl-tRNA(His) + 44 L-Isoleucyl-tRNA(Ile) + 62 L-Leucyl-tRNA(Leu) + 20 L-Lysine-tRNA (Lys) + 13 L-Methionyl-tRNA (Met) + 54 L-Phenylalanyl-tRNA(Phe) + 23 L-Prolyl-tRNA(Pro) + 38 L-Seryl-tRNA(Ser) + 37 L-Threonyl-tRNA(Thr) + 16 L-Tryptophanyl-tRNA(Trp) + 31 L-Valyl-tRNA(Val) + 19 L-Aspartyl-tRNA(Asp) + 21 L-Glutamyl-tRNA(Glu) => 2198 H+ + 2198 Phosphate + 1099 ADP + 1099 GDP + 33 tRNA(Tyr) + 26 tRNA(Ala) + 16 tRNA(Arg) + 27 tRNA(Asn) + 11 tRNA(Cys) + 16 tRNA(Gln) + 23 tRNA(Gly) + 19 tRNA(His) + 44 tRNA(Ile) + 62 tRNA(Leu) + 20 tRNA(Lys) + 13 tRNA(Met) + 54 tRNA(Phe) + 23 tRNA(Pro) + 38 tRNA(Ser) + 37 tRNA(Thr) + 16 tRNA(Trp) + 31 tRNA(Val) + 19 tRNA(Asp) + 21 tRNA (Glu) + PAS_chr2-2_0039_peptide  (cytoplasm)

15628. r_PAS_chr2-2_0044_peptide_translation
   1718 H2O + 859 ATP + 859 GTP + 20 L-Tyrosyl-tRNA(Tyr) + 21 L-Alanyl-tRNA(Ala) + 8 L-Arginyl-tRNA(Arg) + 19 L-Asparaginyl-tRNA(Asn) + 9 L-Cysteinyl-tRNA(Cys) + 14 L-Glutaminyl-tRNA(Gln) + 24 Glycyl-tRNA(Gly) + 7 L-Histidyl-tRNA(His) + 44 L-Isoleucyl-tRNA(Ile) + 45 L-Leucyl-tRNA(Leu) + 26 L-Lysine-tRNA (Lys) + 10 L-Methionyl-tRNA (Met) + 40 L-Phenylalanyl-tRNA(Phe) + 14 L-Prolyl-tRNA(Pro) + 24 L-Seryl-tRNA(Ser) + 28 L-Threonyl-tRNA(Thr) + 6 L-Tryptophanyl-tRNA(Trp) + 37 L-Valyl-tRNA(Val) + 16 L-Aspartyl-tRNA(Asp) + 17 L-Glutamyl-tRNA(Glu) => 1718 H+ + 1718 Phosphate + 859 ADP + 859 GDP + 20 tRNA(Tyr) + 21 tRNA(Ala) + 8 tRNA(Arg) + 19 tRNA(Asn) + 9 tRNA(Cys) + 14 tRNA(Gln) + 24 tRNA(Gly) + 7 tRNA(His) + 44 tRNA(Ile) + 45 tRNA(Leu) + 26 tRNA(Lys) + 10 tRNA(Met) + 40 tRNA(Phe) + 14 tRNA(Pro) + 24 tRNA(Ser) + 28 tRNA(Thr) + 6 tRNA(Trp) + 37 tRNA(Val) + 16 tRNA(Asp) + 17 tRNA (Glu) + PAS_chr2-2_0044_peptide  (cytoplasm)

15629. r_PAS_chr2-2_0048_peptide_translation
   1950 H2O + 975 ATP + 975 GTP + 11 L-Tyrosyl-tRNA(Tyr) + 44 L-Alanyl-tRNA(Ala) + 18 L-Arginyl-tRNA(Arg) + 18 L-Asparaginyl-tRNA(Asn) + 5 L-Cysteinyl-tRNA(Cys) + 14 L-Glutaminyl-tRNA(Gln) + 55 Glycyl-tRNA(Gly) + 14 L-Histidyl-tRNA(His) + 39 L-Isoleucyl-tRNA(Ile) + 33 L-Leucyl-tRNA(Leu) + 39 L-Lysine-tRNA (Lys) + 9 L-Methionyl-tRNA (Met) + 18 L-Phenylalanyl-tRNA(Phe) + 15 L-Prolyl-tRNA(Pro) + 21 L-Seryl-tRNA(Ser) + 30 L-Threonyl-tRNA(Thr) + 2 L-Tryptophanyl-tRNA(Trp) + 40 L-Valyl-tRNA(Val) + 23 L-Aspartyl-tRNA(Asp) + 39 L-Glutamyl-tRNA(Glu) => 1950 H+ + 1950 Phosphate + 975 ADP + 975 GDP + 11 tRNA(Tyr) + 44 tRNA(Ala) + 18 tRNA(Arg) + 18 tRNA(Asn) + 5 tRNA(Cys) + 14 tRNA(Gln) + 55 tRNA(Gly) + 14 tRNA(His) + 39 tRNA(Ile) + 33 tRNA(Leu) + 39 tRNA(Lys) + 9 tRNA(Met) + 18 tRNA(Phe) + 15 tRNA(Pro) + 21 tRNA(Ser) + 30 tRNA(Thr) + 2 tRNA(Trp) + 40 tRNA(Val) + 23 tRNA(Asp) + 39 tRNA (Glu) + PAS_chr2-2_0048_peptide  (cytoplasm)

15630. r_PAS_chr2-2_0053_peptide_translation
   1010 H2O + 505 ATP + 505 GTP + 9 L-Tyrosyl-tRNA(Tyr) + 9 L-Alanyl-tRNA(Ala) + 12 L-Arginyl-tRNA(Arg) + 10 L-Asparaginyl-tRNA(Asn) + 2 L-Cysteinyl-tRNA(Cys) + 10 L-Glutaminyl-tRNA(Gln) + 19 Glycyl-tRNA(Gly) + 4 L-Histidyl-tRNA(His) + 15 L-Isoleucyl-tRNA(Ile) + 23 L-Leucyl-tRNA(Leu) + 19 L-Lysine-tRNA (Lys) + 5 L-Methionyl-tRNA (Met) + 17 L-Phenylalanyl-tRNA(Phe) + 6 L-Prolyl-tRNA(Pro) + 19 L-Seryl-tRNA(Ser) + 16 L-Threonyl-tRNA(Thr) + 3 L-Tryptophanyl-tRNA(Trp) + 14 L-Valyl-tRNA(Val) + 21 L-Aspartyl-tRNA(Asp) + 19 L-Glutamyl-tRNA(Glu) => 1010 H+ + 1010 Phosphate + 505 ADP + 505 GDP + 9 tRNA(Tyr) + 9 tRNA(Ala) + 12 tRNA(Arg) + 10 tRNA(Asn) + 2 tRNA(Cys) + 10 tRNA(Gln) + 19 tRNA(Gly) + 4 tRNA(His) + 15 tRNA(Ile) + 23 tRNA(Leu) + 19 tRNA(Lys) + 5 tRNA(Met) + 17 tRNA(Phe) + 6 tRNA(Pro) + 19 tRNA(Ser) + 16 tRNA(Thr) + 3 tRNA(Trp) + 14 tRNA(Val) + 21 tRNA(Asp) + 19 tRNA (Glu) + PAS_chr2-2_0053_peptide  (cytoplasm)

15631. r_PAS_chr2-2_0059_peptide_translation
   614 H2O + 307 ATP + 307 GTP + 5 L-Tyrosyl-tRNA(Tyr) + 11 L-Alanyl-tRNA(Ala) + 7 L-Arginyl-tRNA(Arg) + 5 L-Asparaginyl-tRNA(Asn) + 3 L-Glutaminyl-tRNA(Gln) + 12 Glycyl-tRNA(Gly) + 2 L-Histidyl-tRNA(His) + 8 L-Isoleucyl-tRNA(Ile) + 18 L-Leucyl-tRNA(Leu) + 11 L-Lysine-tRNA (Lys) + 4 L-Methionyl-tRNA (Met) + 6 L-Phenylalanyl-tRNA(Phe) + 8 L-Prolyl-tRNA(Pro) + 11 L-Seryl-tRNA(Ser) + 8 L-Threonyl-tRNA(Thr) + 4 L-Tryptophanyl-tRNA(Trp) + 11 L-Valyl-tRNA(Val) + 8 L-Aspartyl-tRNA(Asp) + 11 L-Glutamyl-tRNA(Glu) => 614 H+ + 614 Phosphate + 307 ADP + 307 GDP + 5 tRNA(Tyr) + 11 tRNA(Ala) + 7 tRNA(Arg) + 5 tRNA(Asn) + 3 tRNA(Gln) + 12 tRNA(Gly) + 2 tRNA(His) + 8 tRNA(Ile) + 18 tRNA(Leu) + 11 tRNA(Lys) + 4 tRNA(Met) + 6 tRNA(Phe) + 8 tRNA(Pro) + 11 tRNA(Ser) + 8 tRNA(Thr) + 4 tRNA(Trp) + 11 tRNA(Val) + 8 tRNA(Asp) + 11 tRNA (Glu) + PAS_chr2-2_0059_peptide  (cytoplasm)

15632. r_PAS_chr2-2_0060_peptide_translation
   3094 H2O + 1547 ATP + 1547 GTP + 26 L-Tyrosyl-tRNA(Tyr) + 38 L-Alanyl-tRNA(Ala) + 53 L-Arginyl-tRNA(Arg) + 39 L-Asparaginyl-tRNA(Asn) + 4 L-Cysteinyl-tRNA(Cys) + 27 L-Glutaminyl-tRNA(Gln) + 40 Glycyl-tRNA(Gly) + 15 L-Histidyl-tRNA(His) + 40 L-Isoleucyl-tRNA(Ile) + 67 L-Leucyl-tRNA(Leu) + 52 L-Lysine-tRNA (Lys) + 14 L-Methionyl-tRNA (Met) + 32 L-Phenylalanyl-tRNA(Phe) + 41 L-Prolyl-tRNA(Pro) + 67 L-Seryl-tRNA(Ser) + 44 L-Threonyl-tRNA(Thr) + 6 L-Tryptophanyl-tRNA(Trp) + 49 L-Valyl-tRNA(Val) + 52 L-Aspartyl-tRNA(Asp) + 67 L-Glutamyl-tRNA(Glu) => 3094 H+ + 3094 Phosphate + 1547 ADP + 1547 GDP + 26 tRNA(Tyr) + 38 tRNA(Ala) + 53 tRNA(Arg) + 39 tRNA(Asn) + 4 tRNA(Cys) + 27 tRNA(Gln) + 40 tRNA(Gly) + 15 tRNA(His) + 40 tRNA(Ile) + 67 tRNA(Leu) + 52 tRNA(Lys) + 14 tRNA(Met) + 32 tRNA(Phe) + 41 tRNA(Pro) + 67 tRNA(Ser) + 44 tRNA(Thr) + 6 tRNA(Trp) + 49 tRNA(Val) + 52 tRNA(Asp) + 67 tRNA (Glu) + PAS_chr2-2_0060_peptide  (cytoplasm)

15633. r_PAS_chr2-2_0063_peptide_translation
   1174 H2O + 587 ATP + 587 GTP + 10 L-Tyrosyl-tRNA(Tyr) + 27 L-Alanyl-tRNA(Ala) + 16 L-Arginyl-tRNA(Arg) + 8 L-Asparaginyl-tRNA(Asn) + 4 L-Cysteinyl-tRNA(Cys) + 7 L-Glutaminyl-tRNA(Gln) + 19 Glycyl-tRNA(Gly) + 3 L-Histidyl-tRNA(His) + 12 L-Isoleucyl-tRNA(Ile) + 32 L-Leucyl-tRNA(Leu) + 22 L-Lysine-tRNA (Lys) + 10 L-Methionyl-tRNA (Met) + 11 L-Phenylalanyl-tRNA(Phe) + 16 L-Prolyl-tRNA(Pro) + 19 L-Seryl-tRNA(Ser) + 14 L-Threonyl-tRNA(Thr) + 2 L-Tryptophanyl-tRNA(Trp) + 28 L-Valyl-tRNA(Val) + 15 L-Aspartyl-tRNA(Asp) + 18 L-Glutamyl-tRNA(Glu) => 1174 H+ + 1174 Phosphate + 587 ADP + 587 GDP + 10 tRNA(Tyr) + 27 tRNA(Ala) + 16 tRNA(Arg) + 8 tRNA(Asn) + 4 tRNA(Cys) + 7 tRNA(Gln) + 19 tRNA(Gly) + 3 tRNA(His) + 12 tRNA(Ile) + 32 tRNA(Leu) + 22 tRNA(Lys) + 10 tRNA(Met) + 11 tRNA(Phe) + 16 tRNA(Pro) + 19 tRNA(Ser) + 14 tRNA(Thr) + 2 tRNA(Trp) + 28 tRNA(Val) + 15 tRNA(Asp) + 18 tRNA (Glu) + PAS_chr2-2_0063_peptide  (cytoplasm)

15634. r_PAS_chr2-2_0065_peptide_translation
   1886 H2O + 943 ATP + 943 GTP + 19 L-Tyrosyl-tRNA(Tyr) + 32 L-Alanyl-tRNA(Ala) + 23 L-Arginyl-tRNA(Arg) + 11 L-Asparaginyl-tRNA(Asn) + 17 L-Cysteinyl-tRNA(Cys) + 11 L-Glutaminyl-tRNA(Gln) + 29 Glycyl-tRNA(Gly) + 5 L-Histidyl-tRNA(His) + 37 L-Isoleucyl-tRNA(Ile) + 64 L-Leucyl-tRNA(Leu) + 15 L-Lysine-tRNA (Lys) + 15 L-Methionyl-tRNA (Met) + 27 L-Phenylalanyl-tRNA(Phe) + 23 L-Prolyl-tRNA(Pro) + 38 L-Seryl-tRNA(Ser) + 35 L-Threonyl-tRNA(Thr) + 8 L-Tryptophanyl-tRNA(Trp) + 33 L-Valyl-tRNA(Val) + 14 L-Aspartyl-tRNA(Asp) + 15 L-Glutamyl-tRNA(Glu) => 1886 H+ + 1886 Phosphate + 943 ADP + 943 GDP + 19 tRNA(Tyr) + 32 tRNA(Ala) + 23 tRNA(Arg) + 11 tRNA(Asn) + 17 tRNA(Cys) + 11 tRNA(Gln) + 29 tRNA(Gly) + 5 tRNA(His) + 37 tRNA(Ile) + 64 tRNA(Leu) + 15 tRNA(Lys) + 15 tRNA(Met) + 27 tRNA(Phe) + 23 tRNA(Pro) + 38 tRNA(Ser) + 35 tRNA(Thr) + 8 tRNA(Trp) + 33 tRNA(Val) + 14 tRNA(Asp) + 15 tRNA (Glu) + PAS_chr2-2_0065_peptide  (cytoplasm)

15635. r_PAS_chr2-2_0070_peptide_translation
   1194 H2O + 597 ATP + 597 GTP + 5 L-Tyrosyl-tRNA(Tyr) + 38 L-Alanyl-tRNA(Ala) + 24 L-Arginyl-tRNA(Arg) + 8 L-Asparaginyl-tRNA(Asn) + 10 L-Cysteinyl-tRNA(Cys) + 10 L-Glutaminyl-tRNA(Gln) + 25 Glycyl-tRNA(Gly) + 8 L-Histidyl-tRNA(His) + 12 L-Isoleucyl-tRNA(Ile) + 34 L-Leucyl-tRNA(Leu) + 8 L-Lysine-tRNA (Lys) + 9 L-Methionyl-tRNA (Met) + 8 L-Phenylalanyl-tRNA(Phe) + 15 L-Prolyl-tRNA(Pro) + 19 L-Seryl-tRNA(Ser) + 10 L-Threonyl-tRNA(Thr) + 4 L-Tryptophanyl-tRNA(Trp) + 19 L-Valyl-tRNA(Val) + 18 L-Aspartyl-tRNA(Asp) + 14 L-Glutamyl-tRNA(Glu) => 1194 H+ + 1194 Phosphate + 597 ADP + 597 GDP + 5 tRNA(Tyr) + 38 tRNA(Ala) + 24 tRNA(Arg) + 8 tRNA(Asn) + 10 tRNA(Cys) + 10 tRNA(Gln) + 25 tRNA(Gly) + 8 tRNA(His) + 12 tRNA(Ile) + 34 tRNA(Leu) + 8 tRNA(Lys) + 9 tRNA(Met) + 8 tRNA(Phe) + 15 tRNA(Pro) + 19 tRNA(Ser) + 10 tRNA(Thr) + 4 tRNA(Trp) + 19 tRNA(Val) + 18 tRNA(Asp) + 14 tRNA (Glu) + PAS_chr2-2_0070_peptide  (cytoplasm)

15636. r_PAS_chr2-2_0075_peptide_translation
   2854 H2O + 1427 ATP + 1427 GTP + 30 L-Tyrosyl-tRNA(Tyr) + 25 L-Alanyl-tRNA(Ala) + 24 L-Arginyl-tRNA(Arg) + 41 L-Asparaginyl-tRNA(Asn) + 15 L-Cysteinyl-tRNA(Cys) + 27 L-Glutaminyl-tRNA(Gln) + 38 Glycyl-tRNA(Gly) + 19 L-Histidyl-tRNA(His) + 52 L-Isoleucyl-tRNA(Ile) + 66 L-Leucyl-tRNA(Leu) + 45 L-Lysine-tRNA (Lys) + 12 L-Methionyl-tRNA (Met) + 39 L-Phenylalanyl-tRNA(Phe) + 32 L-Prolyl-tRNA(Pro) + 60 L-Seryl-tRNA(Ser) + 36 L-Threonyl-tRNA(Thr) + 9 L-Tryptophanyl-tRNA(Trp) + 46 L-Valyl-tRNA(Val) + 42 L-Aspartyl-tRNA(Asp) + 55 L-Glutamyl-tRNA(Glu) => 2854 H+ + 2854 Phosphate + 1427 ADP + 1427 GDP + 30 tRNA(Tyr) + 25 tRNA(Ala) + 24 tRNA(Arg) + 41 tRNA(Asn) + 15 tRNA(Cys) + 27 tRNA(Gln) + 38 tRNA(Gly) + 19 tRNA(His) + 52 tRNA(Ile) + 66 tRNA(Leu) + 45 tRNA(Lys) + 12 tRNA(Met) + 39 tRNA(Phe) + 32 tRNA(Pro) + 60 tRNA(Ser) + 36 tRNA(Thr) + 9 tRNA(Trp) + 46 tRNA(Val) + 42 tRNA(Asp) + 55 tRNA (Glu) + PAS_chr2-2_0075_peptide  (cytoplasm)

15637. r_PAS_chr2-2_0076_peptide_translation
   3910 H2O + 1955 ATP + 1955 GTP + 45 L-Tyrosyl-tRNA(Tyr) + 49 L-Alanyl-tRNA(Ala) + 33 L-Arginyl-tRNA(Arg) + 31 L-Asparaginyl-tRNA(Asn) + 8 L-Cysteinyl-tRNA(Cys) + 28 L-Glutaminyl-tRNA(Gln) + 61 Glycyl-tRNA(Gly) + 28 L-Histidyl-tRNA(His) + 87 L-Isoleucyl-tRNA(Ile) + 122 L-Leucyl-tRNA(Leu) + 47 L-Lysine-tRNA (Lys) + 15 L-Methionyl-tRNA (Met) + 75 L-Phenylalanyl-tRNA(Phe) + 38 L-Prolyl-tRNA(Pro) + 79 L-Seryl-tRNA(Ser) + 52 L-Threonyl-tRNA(Thr) + 13 L-Tryptophanyl-tRNA(Trp) + 67 L-Valyl-tRNA(Val) + 55 L-Aspartyl-tRNA(Asp) + 44 L-Glutamyl-tRNA(Glu) => 3910 H+ + 3910 Phosphate + 1955 ADP + 1955 GDP + 45 tRNA(Tyr) + 49 tRNA(Ala) + 33 tRNA(Arg) + 31 tRNA(Asn) + 8 tRNA(Cys) + 28 tRNA(Gln) + 61 tRNA(Gly) + 28 tRNA(His) + 87 tRNA(Ile) + 122 tRNA(Leu) + 47 tRNA(Lys) + 15 tRNA(Met) + 75 tRNA(Phe) + 38 tRNA(Pro) + 79 tRNA(Ser) + 52 tRNA(Thr) + 13 tRNA(Trp) + 67 tRNA(Val) + 55 tRNA(Asp) + 44 tRNA (Glu) + PAS_chr2-2_0076_peptide  (cytoplasm)

15638. r_PAS_chr2-2_0084_peptide_translation
   2106 H2O + 1053 ATP + 1053 GTP + 20 L-Tyrosyl-tRNA(Tyr) + 46 L-Alanyl-tRNA(Ala) + 19 L-Arginyl-tRNA(Arg) + 22 L-Asparaginyl-tRNA(Asn) + 3 L-Cysteinyl-tRNA(Cys) + 15 L-Glutaminyl-tRNA(Gln) + 39 Glycyl-tRNA(Gly) + 17 L-Histidyl-tRNA(His) + 27 L-Isoleucyl-tRNA(Ile) + 48 L-Leucyl-tRNA(Leu) + 31 L-Lysine-tRNA (Lys) + 9 L-Methionyl-tRNA (Met) + 24 L-Phenylalanyl-tRNA(Phe) + 19 L-Prolyl-tRNA(Pro) + 43 L-Seryl-tRNA(Ser) + 32 L-Threonyl-tRNA(Thr) + 8 L-Tryptophanyl-tRNA(Trp) + 34 L-Valyl-tRNA(Val) + 42 L-Aspartyl-tRNA(Asp) + 28 L-Glutamyl-tRNA(Glu) => 2106 H+ + 2106 Phosphate + 1053 ADP + 1053 GDP + 20 tRNA(Tyr) + 46 tRNA(Ala) + 19 tRNA(Arg) + 22 tRNA(Asn) + 3 tRNA(Cys) + 15 tRNA(Gln) + 39 tRNA(Gly) + 17 tRNA(His) + 27 tRNA(Ile) + 48 tRNA(Leu) + 31 tRNA(Lys) + 9 tRNA(Met) + 24 tRNA(Phe) + 19 tRNA(Pro) + 43 tRNA(Ser) + 32 tRNA(Thr) + 8 tRNA(Trp) + 34 tRNA(Val) + 42 tRNA(Asp) + 28 tRNA (Glu) + PAS_chr2-2_0084_peptide  (cytoplasm)

15639. r_PAS_chr2-2_0092_peptide_translation
   386 H2O + 193 ATP + 193 GTP + 4 L-Tyrosyl-tRNA(Tyr) + 4 L-Alanyl-tRNA(Ala) + 8 L-Arginyl-tRNA(Arg) + 5 L-Asparaginyl-tRNA(Asn) + L-Glutaminyl-tRNA(Gln) + 3 Glycyl-tRNA(Gly) + 6 L-Isoleucyl-tRNA(Ile) + 8 L-Leucyl-tRNA(Leu) + 10 L-Lysine-tRNA (Lys) + 5 L-Methionyl-tRNA (Met) + 7 L-Phenylalanyl-tRNA(Phe) + 7 L-Prolyl-tRNA(Pro) + 4 L-Seryl-tRNA(Ser) + 4 L-Threonyl-tRNA(Thr) + L-Tryptophanyl-tRNA(Trp) + 3 L-Valyl-tRNA(Val) + 4 L-Aspartyl-tRNA(Asp) + 12 L-Glutamyl-tRNA(Glu) => 386 H+ + 386 Phosphate + 193 ADP + 193 GDP + 4 tRNA(Tyr) + 4 tRNA(Ala) + 8 tRNA(Arg) + 5 tRNA(Asn) + tRNA(Gln) + 3 tRNA(Gly) + 6 tRNA(Ile) + 8 tRNA(Leu) + 10 tRNA(Lys) + 5 tRNA(Met) + 7 tRNA(Phe) + 7 tRNA(Pro) + 4 tRNA(Ser) + 4 tRNA(Thr) + tRNA(Trp) + 3 tRNA(Val) + 4 tRNA(Asp) + 12 tRNA (Glu) + PAS_chr2-2_0092_peptide  (cytoplasm)

15640. r_PAS_chr2-2_0094_peptide_translation
   4186 H2O + 2093 ATP + 2093 GTP + 50 L-Tyrosyl-tRNA(Tyr) + 69 L-Alanyl-tRNA(Ala) + 50 L-Arginyl-tRNA(Arg) + 63 L-Asparaginyl-tRNA(Asn) + 14 L-Cysteinyl-tRNA(Cys) + 43 L-Glutaminyl-tRNA(Gln) + 53 Glycyl-tRNA(Gly) + 18 L-Histidyl-tRNA(His) + 50 L-Isoleucyl-tRNA(Ile) + 91 L-Leucyl-tRNA(Leu) + 65 L-Lysine-tRNA (Lys) + 26 L-Methionyl-tRNA (Met) + 59 L-Phenylalanyl-tRNA(Phe) + 46 L-Prolyl-tRNA(Pro) + 91 L-Seryl-tRNA(Ser) + 46 L-Threonyl-tRNA(Thr) + 17 L-Tryptophanyl-tRNA(Trp) + 74 L-Valyl-tRNA(Val) + 61 L-Aspartyl-tRNA(Asp) + 60 L-Glutamyl-tRNA(Glu) => 4186 H+ + 4186 Phosphate + 2093 ADP + 2093 GDP + 50 tRNA(Tyr) + 69 tRNA(Ala) + 50 tRNA(Arg) + 63 tRNA(Asn) + 14 tRNA(Cys) + 43 tRNA(Gln) + 53 tRNA(Gly) + 18 tRNA(His) + 50 tRNA(Ile) + 91 tRNA(Leu) + 65 tRNA(Lys) + 26 tRNA(Met) + 59 tRNA(Phe) + 46 tRNA(Pro) + 91 tRNA(Ser) + 46 tRNA(Thr) + 17 tRNA(Trp) + 74 tRNA(Val) + 61 tRNA(Asp) + 60 tRNA (Glu) + PAS_chr2-2_0094_peptide  (cytoplasm)

15641. r_PAS_chr2-2_0101_peptide_translation
   2654 H2O + 1327 ATP + 1327 GTP + 13 L-Tyrosyl-tRNA(Tyr) + 43 L-Alanyl-tRNA(Ala) + 17 L-Arginyl-tRNA(Arg) + 30 L-Asparaginyl-tRNA(Asn) + 8 L-Cysteinyl-tRNA(Cys) + 21 L-Glutaminyl-tRNA(Gln) + 47 Glycyl-tRNA(Gly) + 11 L-Histidyl-tRNA(His) + 61 L-Isoleucyl-tRNA(Ile) + 82 L-Leucyl-tRNA(Leu) + 26 L-Lysine-tRNA (Lys) + 18 L-Methionyl-tRNA (Met) + 42 L-Phenylalanyl-tRNA(Phe) + 25 L-Prolyl-tRNA(Pro) + 61 L-Seryl-tRNA(Ser) + 39 L-Threonyl-tRNA(Thr) + 12 L-Tryptophanyl-tRNA(Trp) + 47 L-Valyl-tRNA(Val) + 37 L-Aspartyl-tRNA(Asp) + 23 L-Glutamyl-tRNA(Glu) => 2654 H+ + 2654 Phosphate + 1327 ADP + 1327 GDP + 13 tRNA(Tyr) + 43 tRNA(Ala) + 17 tRNA(Arg) + 30 tRNA(Asn) + 8 tRNA(Cys) + 21 tRNA(Gln) + 47 tRNA(Gly) + 11 tRNA(His) + 61 tRNA(Ile) + 82 tRNA(Leu) + 26 tRNA(Lys) + 18 tRNA(Met) + 42 tRNA(Phe) + 25 tRNA(Pro) + 61 tRNA(Ser) + 39 tRNA(Thr) + 12 tRNA(Trp) + 47 tRNA(Val) + 37 tRNA(Asp) + 23 tRNA (Glu) + PAS_chr2-2_0101_peptide  (cytoplasm)

15642. r_PAS_chr2-2_0104_peptide_translation
   750 H2O + 375 ATP + 375 GTP + 3 L-Tyrosyl-tRNA(Tyr) + 17 L-Alanyl-tRNA(Ala) + 13 L-Arginyl-tRNA(Arg) + 10 L-Asparaginyl-tRNA(Asn) + 3 L-Cysteinyl-tRNA(Cys) + 6 L-Glutaminyl-tRNA(Gln) + 9 Glycyl-tRNA(Gly) + 4 L-Histidyl-tRNA(His) + 8 L-Isoleucyl-tRNA(Ile) + 24 L-Leucyl-tRNA(Leu) + 10 L-Lysine-tRNA (Lys) + 2 L-Methionyl-tRNA (Met) + 4 L-Phenylalanyl-tRNA(Phe) + 4 L-Prolyl-tRNA(Pro) + 15 L-Seryl-tRNA(Ser) + 9 L-Threonyl-tRNA(Thr) + 12 L-Valyl-tRNA(Val) + 17 L-Aspartyl-tRNA(Asp) + 17 L-Glutamyl-tRNA(Glu) => 750 H+ + 750 Phosphate + 375 ADP + 375 GDP + 3 tRNA(Tyr) + 17 tRNA(Ala) + 13 tRNA(Arg) + 10 tRNA(Asn) + 3 tRNA(Cys) + 6 tRNA(Gln) + 9 tRNA(Gly) + 4 tRNA(His) + 8 tRNA(Ile) + 24 tRNA(Leu) + 10 tRNA(Lys) + 2 tRNA(Met) + 4 tRNA(Phe) + 4 tRNA(Pro) + 15 tRNA(Ser) + 9 tRNA(Thr) + 12 tRNA(Val) + 17 tRNA(Asp) + 17 tRNA (Glu) + PAS_chr2-2_0104_peptide  (cytoplasm)

15643. r_PAS_chr2-2_0105_peptide_translation
   1590 H2O + 795 ATP + 795 GTP + 28 L-Tyrosyl-tRNA(Tyr) + 12 L-Alanyl-tRNA(Ala) + 19 L-Arginyl-tRNA(Arg) + 24 L-Asparaginyl-tRNA(Asn) + 10 L-Cysteinyl-tRNA(Cys) + 17 L-Glutaminyl-tRNA(Gln) + 18 Glycyl-tRNA(Gly) + 10 L-Histidyl-tRNA(His) + 24 L-Isoleucyl-tRNA(Ile) + 35 L-Leucyl-tRNA(Leu) + 23 L-Lysine-tRNA (Lys) + 8 L-Methionyl-tRNA (Met) + 30 L-Phenylalanyl-tRNA(Phe) + 18 L-Prolyl-tRNA(Pro) + 25 L-Seryl-tRNA(Ser) + 18 L-Threonyl-tRNA(Thr) + 11 L-Tryptophanyl-tRNA(Trp) + 17 L-Valyl-tRNA(Val) + 20 L-Aspartyl-tRNA(Asp) + 30 L-Glutamyl-tRNA(Glu) => 1590 H+ + 1590 Phosphate + 795 ADP + 795 GDP + 28 tRNA(Tyr) + 12 tRNA(Ala) + 19 tRNA(Arg) + 24 tRNA(Asn) + 10 tRNA(Cys) + 17 tRNA(Gln) + 18 tRNA(Gly) + 10 tRNA(His) + 24 tRNA(Ile) + 35 tRNA(Leu) + 23 tRNA(Lys) + 8 tRNA(Met) + 30 tRNA(Phe) + 18 tRNA(Pro) + 25 tRNA(Ser) + 18 tRNA(Thr) + 11 tRNA(Trp) + 17 tRNA(Val) + 20 tRNA(Asp) + 30 tRNA (Glu) + PAS_chr2-2_0105_peptide  (cytoplasm)